FUCDEGRA-NP in an organism or community that the file does not name
Subsystem of filtered-Reactions.tbl (DriesClose/Validation-PaRMMoSaHN), a genome-scale metabolic model of an organism or community that the file does not name. It holds 4 reactions and 4 genes.

- NAD + 1,2-Ethanediol <-> H+ + NADH + Glycolaldehyde in the cytosol. 1,2-Ethanediol:NAD+ oxidoreductase (EC 1.1.1.77), encoded by OCPOBL_06535 or OCPOBL_14770 or OCPOBL_15640 or OCPOBL_18875. KEGG R01781; MetaNetX MNXR107167.
- NAD + 1,2-Propanediol <-> H+ + NADH + L-Lactaldehyde in the cytosol. Propane-1,2-diol:NAD+ oxidoreductase (EC 1.1.1.77), encoded by OCPOBL_06535 or OCPOBL_14770 or OCPOBL_15640 or OCPOBL_18875. KEGG R02257; MetaNetX MNXR107413.
- NAD + (2S)-propane-1,2-diol <-> H+ + NADH + L-Lactaldehyde in the cytosol. (S)-Propane-1,2-diol:NAD+ oxidoreductase (EC 1.1.1.77), encoded by OCPOBL_06535 or OCPOBL_14770 or OCPOBL_15640 or OCPOBL_18875.
- NAD + (R)-1,2-Propanediol <-> H+ + NADH + D-Lactaldehyde in the cytosol. (R)-Propane-1,2-diol:NAD+ oxidoreductase (EC 1.1.1.77), encoded by OCPOBL_06535 or OCPOBL_14770 or OCPOBL_15640 or OCPOBL_18875. KEGG R03080; MetaNetX MNXR95713.

Genes: OCPOBL_06535, OCPOBL_14770, OCPOBL_15640, OCPOBL_18875